Metabolic pathways - Paenarthrobacter sp. R1 (part 7 of 7)
KEGG pathway phrz01100
Organism: Paenarthrobacter sp. R1 (Prokaryotes > Bacteria > Actinomycetota > Paenarthrobacter)
Derived from the reference map by orthology, which does not show that the pathway is active here.
Only part of this genome's gene assignments is listed here.

[Further reactions]
- L-Glutamate 5-semialdehyde <=> L-Glutamate. L-Glutamate 5-semialdehyde + NAD+ + H2O <=> L-Glutamate + NADH + H+ (R00245, EC 1.2.1.88). Catalysed by RHH-type transcriptional regulator, proline utilization regulon repressor / proline dehydrogenase / delta 1-pyrroline-5-carboxylate dehydrogenase: QN084_14600.
- Parapyruvate <=> Pyruvate. Parapyruvate <=> 2 Pyruvate (R00008, EC 4.1.3.17). Catalysed by 4-hydroxy-4-methyl-2-oxoglutarate aldolase: QN084_09210, QN084_10135, QN084_14885.
- D-Galactose <=> D-Tagatose (R13545, EC 5.3.1.4). Catalysed by L-arabinose isomerase: araA.
- UDP-L-arabinose <=> UDP-L-arabinofuranose (R09009, EC 5.4.99.9). Catalysed by UDP-galactopyranose mutase: glf.
- Arabinan <=> L-Arabinose. Arabinan + H2O <=> Arabinan + L-Arabinose (R01762, EC 3.2.1.55). Catalysed by alpha-L-arabinofuranosidase: QN084_14675.
- Lactose <=> alpha-D-Glucose + D-Galactose. Lactose + H2O <=> alpha-D-Glucose + D-Galactose (R01678, EC 3.2.1.23). Catalysed by beta-galactosidase: QN084_05010, QN084_22955.
- Raffinose <=> Sucrose. Raffinose + H2O <=> D-Galactose + Sucrose (R01103, EC 3.2.1.22). Catalysed by alpha-galactosidase: QN084_06575.
- Raffinose <=> Melibiose. Raffinose + H2O <=> Melibiose + D-Fructose (R02410, EC 3.2.1.26). Catalysed by beta-fructofuranosidase: QN084_05365, QN084_14365.
- Melibiose <=> D-Glucose. Melibiose + H2O <=> D-Galactose + D-Glucose (R01101, EC 3.2.1.22). Catalysed by alpha-galactosidase: QN084_06575.
- Stachyose <=> D-Gal alpha 1->6D-Gal alpha 1->6D-Glucose. Stachyose + H2O <=> D-Gal alpha 1->6D-Gal alpha 1->6D-Glucose + D-Fructose (R03635, EC 3.2.1.26). Catalysed by beta-fructofuranosidase: QN084_05365, QN084_14365.
- D-Gal alpha 1->6D-Gal alpha 1->6D-Glucose <=> D-Galactose. D-Gal alpha 1->6D-Gal alpha 1->6D-Glucose + H2O <=> D-Galactose + Melibiose (R05549, EC 3.2.1.22). Catalysed by alpha-galactosidase: QN084_06575.
- Raffinose <=> Stachyose. Stachyose + H2O <=> Raffinose + D-Galactose (R03634, EC 3.2.1.22). Catalysed by alpha-galactosidase: QN084_06575.
- sn-Glycerol 3-phosphate <=> Glycerol. sn-Glycerol 3-phosphate + H2O <=> Glycerol + Orthophosphate (R00841, EC 3.1.3.21). Catalysed by glycerol-1-phosphatase: QN084_19440.
- sn-Glycerol 3-phosphate <=> Glycerone phosphate. sn-Glycerol 3-phosphate + NAD+ <=> Glycerone phosphate + NADH + H+ (R00842, EC 1.1.1.94). Catalysed by glycerol-3-phosphate dehydrogenase (NAD(P)+): QN084_02330.
- sn-Glycerol 3-phosphate <=> Glycerone phosphate. sn-Glycerol 3-phosphate + NADP+ <=> Glycerone phosphate + NADPH + H+ (R00844, EC 1.1.1.94). Catalysed by glycerol-3-phosphate dehydrogenase (NAD(P)+): QN084_02330.
- sn-Glycerol 3-phosphate <=> Glycerol. ATP + Glycerol <=> ADP + sn-Glycerol 3-phosphate (R00847, EC 2.7.1.30). Catalysed by glycerol kinase: glpK (QN084_00025).
- sn-Glycerol 3-phosphate <=> Glycerone phosphate. sn-Glycerol 3-phosphate + FAD <=> Glycerone phosphate + FADH2 (R00848, EC 1.1.5.3). Catalysed by glycerol-3-phosphate dehydrogenase: QN084_00035, QN084_04200.
- N-Acetyl-D-glucosamine 6-phosphate <=> D-Glucosamine 6-phosphate. N-Acetyl-D-glucosamine 6-phosphate + H2O <=> D-Glucosamine 6-phosphate + Acetate (R02059, EC 3.5.1.25). Catalysed by N-acetylglucosamine-6-phosphate deacetylase: QN084_02800.
- N-Acetyl-D-glucosamine 6-phosphate <=> N-Acetyl-D-mannosamine 6-phosphate (R02087, EC 5.1.3.9). Catalysed by N-acylglucosamine-6-phosphate 2-epimerase: QN084_15215.
- N-Acetyl-D-glucosamine 6-phosphate <=> N-Acetylmuramic acid 6-phosphate. (R)-Lactate + N-Acetyl-D-glucosamine 6-phosphate <=> N-Acetylmuramic acid 6-phosphate + H2O (R08555, EC 4.2.1.126). Catalysed by N-acetylmuramic acid 6-phosphate etherase: murQ (QN084_17435).
- Lactosylceramide <=> Globotriaosylceramide. H2O + Globotriaosylceramide <=> D-Galactose + Lactosylceramide (R05961, EC 3.2.1.22). Catalysed by alpha-galactosidase: QN084_06575.
- Globotriaosylceramide <=> Globoside. H2O + Globoside <=> N-Acetyl-D-galactosamine + Globotriaosylceramide (R05963, EC 3.2.1.52). Catalysed by hexosaminidase: QN084_16105.
- GM3 <=> GM2. GM2 + H2O <=> GM3 + N-Acetyl-D-galactosamine (R06004, EC 3.2.1.52). Catalysed by hexosaminidase: QN084_16105.
- CDP-diacylglycerol <=> Phosphatidylglycerophosphate. CDP-diacylglycerol + sn-Glycerol 3-phosphate <=> CMP + Phosphatidylglycerophosphate (R01801, EC 2.7.8.5). Catalysed by CDP-diacylglycerol---glycerol-3-phosphate 3-phosphatidyltransferase: pgsA (QN084_19165).
- CDP-diacylglycerol + Phosphatidylglycerol <=> Cardiolipin. Phosphatidylglycerol + CDP-diacylglycerol <=> Cardiolipin + CMP (R02030, EC 2.7.8.41). Catalysed by cardiolipin synthase (CMP-forming): QN084_18725.
- Cardiolipin <=> Phosphatidylglycerol. 2 Phosphatidylglycerol <=> Cardiolipin + Glycerol (R07390, EC 2.7.8.-). Catalysed by cardiolipin synthase A/B: cls (QN084_08005).
- D-Glucose 6-phosphate <=> D-Glucose. ATP + D-Glucose <=> ADP + D-Glucose 6-phosphate (R00299, EC 2.7.1.2). Catalysed by glucokinase: QN084_15220, QN084_18585, QN084_19620, QN084_20445.
- D-Glucose 6-phosphate <=> D-Fructose 6-phosphate (R00771, EC 5.3.1.9). Catalysed by glucose-6-phosphate isomerase: QN084_21900.
- D-Glucose 6-phosphate <=> 1D-myo-Inositol 3-phosphate (R07324, EC 5.5.1.4). Catalysed by myo-inositol-1-phosphate synthase: QN084_04335.
- D-Ornithine <=> D-Arginine. D-Arginine + H2O <=> D-Ornithine + Urea (R02458, EC 3.5.3.10). Catalysed by guanidinobutyrase / D-arginase: speB (QN084_16900).
- Lactosylceramide <=> Glucosylceramide. Lactosylceramide + H2O <=> Glucosylceramide + D-Galactose (R03355, EC 3.2.1.23). Catalysed by beta-galactosidase: QN084_05010, QN084_22955.
- Lactosylceramide sulfate <=> Gangliotriaosylceramide-II3 sulfate. Gangliotriaosylceramide-II3 sulfate + H2O <=> Lactosylceramide sulfate + N-Acetyl-D-galactosamine (R12963, EC 3.2.1.52). Catalysed by hexosaminidase: QN084_16105.
- Glutathione <=> Cys-Gly. Glutathione + H2O <=> Cys-Gly + L-Glutamate (R00494, EC 3.4.19.13). Catalysed by gamma-glutamyltranspeptidase / glutathione hydrolase: ggt (QN084_07135).
- Cys-Gly <=> Glycine + L-Cysteine. Cys-Gly + H2O <=> L-Cysteine + Glycine (R00899, EC 3.4.11.1, 3.4.11.2). Catalysed by leucyl aminopeptidase: QN084_19910; aminopeptidase N: pepN (QN084_00670), pepN (QN084_22070).
- Glutathione <=> (5-L-Glutamyl)-L-amino acid. Glutathione + L-Amino acid <=> Cys-Gly + (5-L-Glutamyl)-L-amino acid (R01262, EC 2.3.2.2). Catalysed by gamma-glutamyltranspeptidase / glutathione hydrolase: ggt.
- R-S-Glutathione <=> R-S-Cysteinylglycine. R-S-Glutathione + H2O <=> R-S-Cysteinylglycine + L-Glutamate (R03916, EC 2.3.2.2). Catalysed by gamma-glutamyltranspeptidase / glutathione hydrolase: ggt.
- R-S-Cysteinylglycine <=> S-Substituted L-cysteine. R-S-Cysteinylglycine + H2O <=> S-Substituted L-cysteine + Glycine (R04951, EC 3.4.11.1, 3.4.11.2). Catalysed by leucyl aminopeptidase: QN084_19910; aminopeptidase N: pepN.
- 4-Carboxy-4-hydroxy-2-oxoadipate <=> Oxaloacetate. 4-Carboxy-4-hydroxy-2-oxoadipate <=> Oxaloacetate + Pyruvate (R00350, EC 4.1.3.17). Catalysed by 4-hydroxy-4-methyl-2-oxoglutarate aldolase: QN084_09210, QN084_10135, QN084_14885.
- 4-Hydroxy-2-oxoglutarate <=> Glyoxylate. 4-Hydroxy-2-oxoglutarate <=> Pyruvate + Glyoxylate (R00470, EC 4.1.3.42). Catalysed by 2-dehydro-3-deoxyphosphogluconate aldolase / (4S)-4-hydroxy-2-oxoglutarate aldolase: QN084_10005, QN084_10355, QN084_20825.
- Nitrile <=> Ammonia. Nitrile + 2 H2O <=> Carboxylate + Ammonia (R00540, EC 3.5.5.1). Catalysed by nitrilase: QN084_10090.
- ITP <=> IMP. ITP + H2O <=> IMP + Diphosphate (R00720, EC 3.6.1.66). Catalysed by XTP/dITP diphosphohydrolase: rdgB.
- ITP <=> IDP. ATP + IDP <=> ADP + ITP (R00722, EC 2.7.4.6). Catalysed by nucleoside-diphosphate kinase: ndk.
- Ethanol <=> Acetaldehyde. Ethanol + NADP+ <=> Acetaldehyde + NADPH + H+ (R00746, EC 1.1.1.2). Catalysed by alcohol dehydrogenase (NADP+): QN084_02990, QN084_21640.
- Ethanol <=> Acetaldehyde. Ethanol + NAD+ <=> Acetaldehyde + NADH + H+ (R00754, EC 1.1.1.1). Catalysed by alcohol dehydrogenase, propanol-preferring: QN084_07885, QN084_21010.
- Dolichyl phosphate D-mannose <=> GDP-mannose + Dolichyl phosphate. GDP-mannose + Dolichyl phosphate <=> GDP + Dolichyl phosphate D-mannose (R01009, EC 2.4.1.83). Catalysed by dolichol-phosphate mannosyltransferase: QN084_22345.
- D-Ribose <=> D-Ribose 5-phosphate. ATP + D-Ribose <=> ADP + D-Ribose 5-phosphate (R01051, EC 2.7.1.15). Catalysed by ribokinase: QN084_07990.
- O-Acetyl-L-homoserine <=> L-Homocysteine. O-Acetyl-L-homoserine + Hydrogen sulfide <=> L-Homocysteine + Acetate (R01287, EC 2.5.1.49). Catalysed by O-acetylhomoserine (thiol)-lyase: QN084_18615.
- 5-Methylcytosine <=> Thymine. 5-Methylcytosine + H2O <=> Thymine + Ammonia (R01411, EC 3.5.4.1). Catalysed by cytosine/creatinine deaminase: QN084_17105.
- D-Xylose <=> D-Xylulose (R01432, EC 5.3.1.5). Catalysed by xylose isomerase: xylA.
- D-Xylose <=> Xylitol. Xylitol + Oxygen <=> D-Xylose + Hydrogen peroxide (R07152, EC 1.1.3.41). Catalysed by alditol oxidase: QN084_11065.
- Deoxycytidine <=> dCMP. dCMP + H2O <=> Deoxycytidine + Orthophosphate (R01664, EC 3.1.3.5). Catalysed by 5'-nucleotidase: QN084_15315, QN084_15895; 5'-nucleotidase: QN084_14205.
- 2-Keto-D-gluconic acid <=> D-Gluconic acid. D-Gluconic acid + FAD <=> 2-Keto-D-gluconic acid + FADH2 (R01741, EC 1.1.99.3). Catalysed by gluconate 2-dehydrogenase alpha chain: QN084_20785; gluconate 2-dehydrogenase gamma chain: QN084_09950.
- O-Acetyl-L-homoserine <=> L-Homoserine. Acetyl-CoA + L-Homoserine <=> CoA + O-Acetyl-L-homoserine (R01776, EC 2.3.1.31). Catalysed by homoserine O-acetyltransferase/O-succinyltransferase: QN084_18620.
- Quinate <=> 3-Dehydroquinate. Quinate + NAD+ <=> 3-Dehydroquinate + NADH + H+ (R01872, EC 1.1.1.24). Catalysed by quinate/shikimate dehydrogenase (NAD+): QN084_09705.
- O-Acetyl-L-homoserine <=> L-Homocysteine. O-Acetyl-L-homoserine + Thiosulfate + Thioredoxin + H+ <=> L-Homocysteine + Sulfite + Thioredoxin disulfide + Acetate (R02026). Catalysed by cystathionine gamma-synthase: QN084_05030, QN084_15935; O-acetylhomoserine (thiol)-lyase: QN084_18615.
- Mannitol <=> D-Mannitol 1-phosphate. D-Mannitol 1-phosphate + H2O <=> Mannitol + Orthophosphate (R02167, EC 3.1.3.22). Catalysed by mannitol-1-/sugar-/sorbitol-6-phosphatase: QN084_15155.
- D-Mannitol 1-phosphate <=> D-Fructose 6-phosphate. D-Mannitol 1-phosphate + NAD+ <=> D-Fructose 6-phosphate + NADH + H+ (R00758, EC 1.1.1.17). Catalysed by mannitol-1-phosphate 5-dehydrogenase: QN084_08920.
- Nicotinamide-beta-riboside <=> Nicotinamide. Nicotinamide-beta-riboside + Orthophosphate <=> Nicotinamide + alpha-D-Ribose 1-phosphate (R02294, EC 2.4.2.1). Catalysed by purine-nucleoside phosphorylase: QN084_18295.
- Nicotinamide-beta-riboside <=> Nicotinamide D-ribonucleotide. Nicotinamide D-ribonucleotide + H2O <=> Nicotinamide-beta-riboside + Orthophosphate (R02323, EC 3.1.3.5). Catalysed by 5'-nucleotidase: QN084_15315, QN084_15895; 5'-nucleotidase: QN084_14205.
- Nicotinamide D-ribonucleotide <=> NAD+. NAD+ + H2O <=> AMP + Nicotinamide D-ribonucleotide (R00103, EC 3.6.1.22). Catalysed by NAD+ diphosphatase: nudC.
- Nicotinamide D-ribonucleotide <=> NAD+. ATP + Nicotinamide D-ribonucleotide <=> Diphosphate + NAD+ (R00137, EC 2.7.7.18). Catalysed by nicotinate-nucleotide adenylyltransferase: nadD.
- Nicotinamide D-ribonucleotide <=> Nicotinate D-ribonucleotide. Nicotinamide D-ribonucleotide + H2O <=> Nicotinate D-ribonucleotide + Ammonia (R02322, EC 3.5.1.42). Catalysed by nicotinamide-nucleotide amidase: QN084_19170.
- L-Rhamnose <=> L-Rhamnulose (R02437, EC 5.3.1.14). Catalysed by L-rhamnose isomerase / sugar isomerase: rhaI (QN084_08300).
- L-Rhamnulose <=> L-Rhamnulose 1-phosphate. ATP + L-Rhamnulose <=> ADP + L-Rhamnulose 1-phosphate (R03014, EC 2.7.1.5). Catalysed by rhamnulokinase: QN084_08310.
- Deoxycytidine <=> Deoxyuridine. Deoxycytidine + H2O <=> Deoxyuridine + Ammonia (R02485, EC 3.5.4.5). Catalysed by cytidine deaminase: QN084_17695.
- Deoxyuridine <=> dUMP. ATP + Deoxyuridine <=> ADP + dUMP (R02099, EC 2.7.1.21). Catalysed by thymidine kinase: QN084_20005.
- Deoxyuridine <=> dUMP. dUMP + H2O <=> Deoxyuridine + Orthophosphate (R02102, EC 3.1.3.5). Catalysed by 5'-nucleotidase: QN084_15315, QN084_15895; 5'-nucleotidase: QN084_14205.
- Deoxyuridine <=> Uracil. Deoxyuridine + Orthophosphate <=> Uracil + 2-Deoxy-D-ribose 1-phosphate (R02484, EC 2.4.2.4, 2.4.2.1). Catalysed by thymidine phosphorylase: QN084_17700; purine-nucleoside phosphorylase: QN084_18295.
- Mannitol <=> D-Mannitol 1-phosphate. Protein N(pi)-phospho-L-histidine + Mannitol <=> Protein histidine + D-Mannitol 1-phosphate (R02704, EC 2.7.1.197). Catalysed by mannitol PTS system EIICBA or EIICB component: QN084_08925.
- beta-D-Fructose 6-phosphate <=> alpha-D-Glucose 6-phosphate. alpha-D-Glucose 6-phosphate <=> beta-D-Fructose 6-phosphate (R02740, EC 5.3.1.9). Catalysed by glucose-6-phosphate isomerase: QN084_21900.
- 2-Deoxy-D-ribose 5-phosphate <=> D-Glyceraldehyde 3-phosphate. 2-Deoxy-D-ribose 5-phosphate <=> D-Glyceraldehyde 3-phosphate + Acetaldehyde (R01066, EC 4.1.2.4). Catalysed by deoxyribose-phosphate aldolase: deoC (QN084_18180).
- 2-Deoxy-D-ribose 5-phosphate <=> Deoxyribose. 2-Deoxy-D-ribose 5-phosphate + ADP <=> Deoxyribose + ATP (R02750, EC 2.7.1.15). Catalysed by ribokinase: QN084_07990.
- 3-Oxoacyl-[acyl-carrier protein] <=> (3R)-3-Hydroxyacyl-[acyl-carrier protein]. (3R)-3-Hydroxyacyl-[acyl-carrier protein] + NADP+ <=> 3-Oxoacyl-[acyl-carrier protein] + NADPH + H+ (R02767, EC 1.1.1.100). Catalysed by 3-oxoacyl-[acyl-carrier protein] reductase: QN084_01800, QN084_16980, QN084_18225, QN084_22020, QN084_22120.
- UDP-N-acetylmuramoyl-L-alanine <=> UDP-N-acetylmuramoyl-L-alanyl-D-glutamate. ATP + UDP-N-acetylmuramoyl-L-alanine + D-Glutamate <=> ADP + Orthophosphate + UDP-N-acetylmuramoyl-L-alanyl-D-glutamate (R02783, EC 6.3.2.9). Catalysed by UDP-N-acetylmuramoylalanine--D-glutamate ligase: murD (QN084_19720).
- UDP-N-acetylmuramoyl-L-alanyl-gamma-D-glutamyl-L-lysine <=> UDPMurNAc(oyl-L-Ala-D-gamma-Glu-L-Lys-D-Ala-D-Ala). ATP + UDP-N-acetylmuramoyl-L-alanyl-gamma-D-glutamyl-L-lysine + D-Alanyl-D-alanine <=> ADP + Orthophosphate + UDPMurNAc(oyl-L-Ala-D-gamma-Glu-L-Lys-D-Ala-D-Ala) (R04573, EC 6.3.2.10). Catalysed by UDP-N-acetylmuramoyl-tripeptide--D-alanyl-D-alanine ligase: murF.
- UDPMurNAc(oyl-L-Ala-D-gamma-Glu-L-Lys-D-Ala-D-Ala) <=> MurAc(oyl-L-Ala-D-gamma-Glu-L-Lys-D-Ala-D-Ala)-diphospho-undecaprenol. UDPMurNAc(oyl-L-Ala-D-gamma-Glu-L-Lys-D-Ala-D-Ala) + di-trans,poly-cis-Undecaprenyl phosphate <=> UMP + MurAc(oyl-L-Ala-D-gamma-Glu-L-Lys-D-Ala-D-Ala)-diphospho-undecaprenol (R05629, EC 2.7.8.13). Catalysed by phospho-N-acetylmuramoyl-pentapeptide-transferase: mraY.
- MurAc(oyl-L-Ala-D-gamma-Glu-L-Lys-D-Ala-D-Ala)-diphospho-undecaprenol <=> Undecaprenyl-diphospho-N-acetylmuramoyl-(N-acetylglucosamine)-L-alanyl-gamma-D-glutamyl-L-lysyl-D-alanyl-D-alanine. MurAc(oyl-L-Ala-D-gamma-Glu-L-Lys-D-Ala-D-Ala)-diphospho-undecaprenol + UDP-N-acetyl-alpha-D-glucosamine <=> Undecaprenyl-diphospho-N-acetylmuramoyl-(N-acetylglucosamine)-L-alanyl-gamma-D-glutamyl-L-lysyl-D-alanyl-D-alanine + UDP (R05662, EC 2.4.1.227). Catalysed by UDP-N-acetylglucosamine--N-acetylmuramyl-(pentapeptide) pyrophosphoryl-undecaprenol N-acetylglucosamine transferase: murG.
- Undecaprenyl-diphospho-N-acetylmuramoyl-(N-acetylglucosamine)-L-alanyl-gamma-D-glutamyl-L-lysyl-D-alanyl-D-alanine <=> Undecaprenyl-diphospho-N-acetylmuramoyl-(N-acetylglucosamine)-L-alanyl-D-isoglutaminyl-L-lysyl-D-alanyl-D-alanine. ATP + Undecaprenyl-diphospho-N-acetylmuramoyl-(N-acetylglucosamine)-L-alanyl-gamma-D-glutamyl-L-lysyl-D-alanyl-D-alanine + Ammonia <=> ADP + Orthophosphate + Undecaprenyl-diphospho-N-acetylmuramoyl-(N-acetylglucosamine)-L-alanyl-D-isoglutaminyl-L-lysyl-D-alanyl-D-alanine (R05030, EC 6.3.5.13). Catalysed by lipid II isoglutaminyl synthase (glutamine-hydrolysing): QN084_00290; lipid II isoglutaminyl synthase (glutamine-hydrolysing): QN084_00285.
- XTP <=> Xanthosine 5'-phosphate. XTP + H2O <=> Xanthosine 5'-phosphate + Diphosphate (R02720, EC 3.6.1.66). Catalysed by XTP/dITP diphosphohydrolase: rdgB.
- Pantetheine <=> Pantetheine 4'-phosphate. ATP + Pantetheine <=> ADP + Pantetheine 4'-phosphate (R02971, EC 2.7.1.33). Catalysed by type I pantothenate kinase: coaA.
- UDP-N-acetylmuramoyl-L-alanine <=> UDP-N-acetylmuramate. ATP + UDP-N-acetylmuramate + L-Alanine <=> ADP + Orthophosphate + UDP-N-acetylmuramoyl-L-alanine (R03193, EC 6.3.2.8). Catalysed by UDP-N-acetylmuramate--alanine ligase: murC (QN084_19735).
- O-Acetyl-L-homoserine <=> L-Cystathionine. O-Acetyl-L-homoserine + L-Cysteine <=> L-Cystathionine + Acetate (R03217, EC 2.5.1.48). Catalysed by cystathionine gamma-synthase: QN084_05030, QN084_15935.
- 2-Carboxy-2,5-dihydro-5-oxofuran-2-acetate <=> 3-Carboxy-cis,cis-muconate (R03307, EC 5.5.1.2). Catalysed by 3-carboxy-cis,cis-muconate cycloisomerase: QN084_09685.
- 3-Carboxy-cis,cis-muconate <=> 3,4-Dihydroxybenzoate. 3,4-Dihydroxybenzoate + Oxygen <=> 3-Carboxy-cis,cis-muconate (R01631, EC 1.13.11.3). Catalysed by protocatechuate 3,4-dioxygenase, alpha subunit: pcaG (QN084_09690); protocatechuate 3,4-dioxygenase, beta subunit: pcaH (QN084_09695).
- 2-Carboxy-2,5-dihydro-5-oxofuran-2-acetate <=> 2-Oxo-2,3-dihydrofuran-5-acetate. 2-Carboxy-2,5-dihydro-5-oxofuran-2-acetate <=> 2-Oxo-2,3-dihydrofuran-5-acetate + CO2 (R03470, EC 4.1.1.44). Catalysed by 4-carboxymuconolactone decarboxylase: pcaC (QN084_09675), QN084_11450.
- Carbamate <=> Carbamoyl phosphate. ATP + Carbamate <=> ADP + Carbamoyl phosphate (R01395, EC 6.3.5.5). Catalysed by carbamoyl-phosphate synthase large subunit: carB; carbamoyl-phosphate synthase small subunit: carA.
- D-Allose 6-phosphate <=> D-Allulose 6-phosphate (R09030, EC 5.3.1.6). Catalysed by ribose 5-phosphate isomerase B: QN084_00660, QN084_10510, QN084_17075.
- L-Selenocysteine <=> L-Alanine + Hydrogen selenide. L-Selenocysteine + Reduced acceptor <=> Hydrogen selenide + L-Alanine + Acceptor (R03599, EC 4.4.1.16). Catalysed by cysteine desulfurase / selenocysteine lyase: QN084_18110.
- Glutaminyl-tRNA <=> L-Glutamyl-tRNA(Gln). Glutaminyl-tRNA + L-Glutamate + Orthophosphate + ADP <=> L-Glutamyl-tRNA(Gln) + L-Glutamine + ATP + H2O (R03905, EC 6.3.5.7). Catalysed by aspartyl-tRNA(Asn)/glutamyl-tRNA(Gln) amidotransferase subunit A: gatA (QN084_18510), QN084_23945; aspartyl-tRNA(Asn)/glutamyl-tRNA(Gln) amidotransferase subunit B: gatB (QN084_18515); aspartyl-tRNA(Asn)/glutamyl-tRNA(Gln) amidotransferase subunit C: gatC (QN084_18505).
- 3-Hydroxyisovaleryl-CoA <=> 3-Methylcrotonyl-CoA. 3-Hydroxyisovaleryl-CoA <=> 3-Methylcrotonyl-CoA + H2O (R04137, EC 4.2.1.17). Catalysed by enoyl-CoA hydratase: QN084_14070.
- Globoside <=> alpha-D-Galactosyl-(1->4)-beta-D-galactosyl-(1->4)-beta-D-glucosyl-(1<->1)-ceramide. alpha-D-Galactosyl-(1->4)-beta-D-galactosyl-(1->4)-beta-D-glucosyl-(1<->1)-ceramide + N-Acetyl-D-galactosamine <=> Globoside + H2O (R04184, EC 3.2.1.52). Catalysed by hexosaminidase: QN084_16105.
- alpha-D-Galactosyl-(1->4)-beta-D-galactosyl-(1->4)-beta-D-glucosyl-(1<->1)-ceramide <=> Lactosylceramide. alpha-D-Galactosyl-(1->4)-beta-D-galactosyl-(1->4)-beta-D-glucosyl-(1<->1)-ceramide + H2O <=> D-Galactose + Lactosylceramide (R03618, EC 3.2.1.22). Catalysed by alpha-galactosidase: QN084_06575.
- (2S,3S)-3-Hydroxy-2-methylbutanoyl-CoA <=> 2-Methylbut-2-enoyl-CoA. (2S,3S)-3-Hydroxy-2-methylbutanoyl-CoA <=> 2-Methylbut-2-enoyl-CoA + H2O (R04204, EC 4.2.1.17). Catalysed by enoyl-CoA hydratase: QN084_14070.
- 2-Methylbut-2-enoyl-CoA <=> (S)-2-Methylbutanoyl-CoA. (S)-2-Methylbutanoyl-CoA + Acceptor <=> 2-Methylbut-2-enoyl-CoA + Reduced acceptor (R03172, EC 1.3.8.5). Catalysed by short-chain 2-methylacyl-CoA dehydrogenase: QN084_18880.
- 4-Carboxy-4-hydroxy-2-oxoadipate <=> (1E)-4-Oxobut-1-ene-1,2,4-tricarboxylate. 4-Carboxy-4-hydroxy-2-oxoadipate <=> (1E)-4-Oxobut-1-ene-1,2,4-tricarboxylate + H2O (R04478, EC 4.2.1.83). Catalysed by 4-oxalmesaconate hydratase: QN084_10140.
- N-Acetyl-D-galactosaminyl-(N-acetylneuraminyl)-D-galactosyl-D-glucosylceramide <=> GM3. N-Acetyl-D-galactosaminyl-(N-acetylneuraminyl)-D-galactosyl-D-glucosylceramide + H2O <=> GM3 + N-Acetyl-D-galactosamine (R04586, EC 3.2.1.52). Catalysed by hexosaminidase: QN084_16105.
- GM3 <=> Lactosylceramide. Lactosylceramide + N-Acetylneuraminate <=> GM3 + H2O (R03491, EC 3.2.1.18). Catalysed by sialidase-1: QN084_07480, QN084_14490.
- Phenylpropanoate <=> cis-3-(Carboxy-ethyl)-3,5-cyclo-hexadiene-1,2-diol. Phenylpropanoate + Oxygen + NADH + H+ <=> cis-3-(Carboxy-ethyl)-3,5-cyclo-hexadiene-1,2-diol + NAD+ (R06782, EC 1.14.12.19). Catalysed by 3-phenylpropionate/trans-cinnamate dioxygenase ferredoxin reductase component: QN084_03450, QN084_10145; 3-phenylpropionate/trans-cinnamate dioxygenase ferredoxin component: QN084_21950.
- L-Selenocysteine <=> L-Selenocystathionine. O-Phosphorylhomoserine + L-Selenocysteine <=> L-Selenocystathionine + Orthophosphate (R04944, EC 2.5.1.48). Catalysed by cystathionine gamma-synthase: QN084_05030, QN084_15935.
- Selenohomocysteine <=> L-Selenomethionine. Selenohomocysteine + 5-Methyltetrahydropteroyltri-L-glutamate <=> L-Selenomethionine + Tetrahydropteroyltri-L-glutamate (R09365, EC 2.1.1.13, 2.1.1.14). Catalysed by 5-methyltetrahydrofolate--homocysteine methyltransferase: metH; 5-methyltetrahydropteroyltriglutamate--homocysteine methyltransferase: QN084_20660.
- L-Selenomethionine <=> Selenomethionyl-tRNA(Met). ATP + L-Selenomethionine + tRNA(Met) <=> AMP + Diphosphate + Selenomethionyl-tRNA(Met) (R04773, EC 6.1.1.10). Catalysed by methionyl-tRNA synthetase: metG (QN084_02435).
- L-Selenocysteine <=> L-Selenocystathionine. O-Succinyl-L-homoserine + L-Selenocysteine <=> L-Selenocystathionine + Succinate (R04946, EC 2.5.1.48). Catalysed by cystathionine gamma-synthase: QN084_05030, QN084_15935.
- GA2 <=> Lactosylceramide. GA2 + H2O <=> Lactosylceramide + N-Acetyl-D-galactosamine (R03492, EC 3.2.1.52). Catalysed by hexosaminidase: QN084_16105.
- trans-3-Chloroallyl aldehyde <=> trans-3-Chloro-2-propene-1-ol. trans-3-Chloro-2-propene-1-ol + NAD+ <=> trans-3-Chloroallyl aldehyde + NADH + H+ (R05233, EC 1.1.1.1). Catalysed by alcohol dehydrogenase, propanol-preferring: QN084_07885, QN084_21010.
- cis-3-Chloroallyl aldehyde <=> cis-3-Chloro-2-propene-1-ol. cis-3-Chloro-2-propene-1-ol + NAD+ <=> cis-3-Chloroallyl aldehyde + NADH + H+ (R05234, EC 1.1.1.1). Catalysed by alcohol dehydrogenase, propanol-preferring: QN084_07885, QN084_21010.
- Chloroacetic acid <=> Glycolate. Chloroacetic acid + H2O <=> Glycolate + Hydrochloric acid (R05287, EC 3.8.1.2). Catalysed by 2-haloacid dehalogenase: QN084_01255.
- Adipate semialdehyde <=> Adipate. Adipate semialdehyde + NADP+ + H2O <=> Adipate + NADPH + H+ (R05099, EC 1.2.1.4). Catalysed by NADP-dependent aldehyde dehydrogenase: QN084_05960.
- 4-Chlorocatechol <=> 5-Chloro-2-hydroxymuconic semialdehyde. 4-Chlorocatechol + Oxygen <=> 5-Chloro-2-hydroxymuconic semialdehyde (R05406, EC 1.13.11.2). Catalysed by catechol 2,3-dioxygenase: QN084_01435.
- D-Galactarate <=> 5-Dehydro-4-deoxy-D-glucarate. D-Galactarate <=> 5-Dehydro-4-deoxy-D-glucarate + H2O (R05608, EC 4.2.1.42). Catalysed by L-talarate/galactarate dehydratase: QN084_10990.
- L-Allothreonine <=> Glycine. L-Allothreonine <=> Glycine + Acetaldehyde (R06171, EC 4.1.2.48). Catalysed by threonine aldolase: QN084_20115, QN084_21285.
- (R)-Lipoate <=> Lipoyl-AMP. ATP + (R)-Lipoate <=> Diphosphate + Lipoyl-AMP (R07770, EC 6.3.1.20). Catalysed by lipoate---protein ligase: QN084_22065.
- 1D-chiro-Inositol <=> 1-Keto-D-chiro-inositol. 1D-chiro-Inositol + NAD+ <=> 1-Keto-D-chiro-inositol + NADH + H+ (R09951, EC 1.1.1.369). Catalysed by myo-inositol 2-dehydrogenase / D-chiro-inositol 1-dehydrogenase: QN084_13510, QN084_13525, QN084_16815, QN084_16850, iolG.
- Linamarin <=> Acetone cyanohydrin. Linamarin + H2O <=> Acetone cyanohydrin + beta-D-Glucose (R10040, EC 3.2.1.21). Catalysed by beta-glucosidase: QN084_14550; beta-glucosidase: QN084_04640.
- (S)-2-Aminobutanoate <=> 2-Oxobutanoate. (S)-2-Aminobutanoate + 2-Oxoglutarate <=> 2-Oxobutanoate + L-Glutamate (R10991, EC 2.6.1.42). Catalysed by branched-chain amino acid aminotransferase: QN084_02405.
- (R)-Lipoate <=> Enzyme N6-(lipoyl)lysine. ATP + (R)-Lipoate + [Lipoyl-carrier protein]-L-lysine <=> Protein N6-(lipoyl)lysine + AMP + Diphosphate (R11143, EC 6.3.1.20). Catalysed by lipoate---protein ligase: QN084_22065.
- (R)-Lipoate <=> Lipoylprotein. ATP + (R)-Lipoate + Glycine cleavage system H <=> Lipoylprotein + AMP + Diphosphate (R12433, EC 6.3.1.20). Catalysed by lipoate---protein ligase: QN084_22065.
- Dihydrolipoate <=> Dihydrolipoyl-AMP. ATP + Dihydrolipoate <=> Dihydrolipoyl-AMP + Diphosphate (R12434). Catalysed by lipoate---protein ligase: QN084_22065.
- Daidzin <=> Daidzein. Daidzin + H2O <=> Daidzein + beta-D-Glucose (R13051, EC 3.2.1.21). Catalysed by beta-glucosidase: QN084_14550; beta-glucosidase: QN084_04640.
- Acyl-[acyl-carrier protein] + Malonyl-[acyl-carrier protein] <=> 3-Oxoacyl-[acyl-carrier protein] + CO2 + Acyl-carrier protein (R02768, EC 2.3.1.179). Catalysed by 3-oxoacyl-[acyl-carrier-protein] synthase II: QN084_00905.

[Other genes on the map]
- atpB (QN084_02860): F-type H+-transporting ATPase subunit a [K02108]
- atpE (QN084_02855): F-type H+-transporting ATPase subunit c [K02110]
- atpA (QN084_02840): (GenBank) F0F1 ATP synthase subunit alpha [K02111; EC 7.1.2.2, 7.2.2.1]
- atpD (QN084_02830): (GenBank) F0F1 ATP synthase subunit beta [K02112; EC 7.1.2.2, 7.2.2.1]
- ctaD (QN084_22505): (GenBank) cytochrome c oxidase subunit I [K02274; EC 7.1.1.9]
- coxB (QN084_22510): (GenBank) cytochrome c oxidase subunit II [K02275; EC 7.1.1.9]
- QN084_22470: heme-copper oxidase subunit III [K02276; EC 7.1.1.9]
- nagB (QN084_02750): (GenBank) glucosamine-6-phosphate deaminase [K02564; EC 3.5.99.6]
- QN084_20440: glucosamine-6-phosphate deaminase [K02564; EC 3.5.99.6]
- QN084_19700: penicillin-binding protein 2 [K03587; EC 3.4.16.4]
- QN084_16170: NAD(P)\/FAD-dependent oxidoreductase [K03885; EC 1.6.5.9]
- QN084_17750: FAD-dependent oxidoreductase [K03885; EC 1.6.5.9]
- QN084_00965: cytochrome b N-terminal domain-containing protein [K03887; EC 7.1.1.8]
- QN084_22475: c-type cytochrome [K03889; EC 7.1.1.8]
- QN084_22480: Rieske 2Fe-2S domain-containing protein [K03890; EC 7.1.1.8]
- QN084_22485: ubiquinol-cytochrome c reductase cytochrome b subunit [K03891; EC 7.1.1.8]
- dacB (QN084_11355): (GenBank) D-alanyl-D-alanine carboxypeptidase\/D-alanyl-D-alanine-endopeptidase [K07259; EC 3.4.16.4, 3.4.21.-]
- QN084_04380: M15 family metallopeptidase [K07260; EC 3.4.17.14]
- QN084_08185: M15 family metallopeptidase [K07260; EC 3.4.17.14]
- QN084_22500: cytochrome c oxidase subunit 4 [K27109; EC 7.1.1.9]
- QN084_05995: alpha-hydroxy acid oxidase [K29125; EC 1.1.5.15]

[Modules complete in this genome]
- Valine/isoleucine biosynthesis, pyruvate => valine / 2-oxobutanoate => isoleucine (M00019)
- Serine biosynthesis, glycerate-3P => serine (M00020)
- Cysteine biosynthesis, serine => cysteine (M00021)
- Shikimate pathway, phosphoenolpyruvate + erythrose-4P => chorismate (M00022)
- Tetrahydrofolate biosynthesis, GTP => THF (M00126)
- C10-C20 isoprenoid biosynthesis, bacteria (M00364)
- C10-C20 isoprenoid biosynthesis, archaea (M00365)
- Histidine biosynthesis, PRPP => histidine (M00026)
- Ornithine biosynthesis, glutamate => ornithine (M00028)
- De novo purine biosynthesis, PRPP + glutamine => IMP (M00048)
- Adenine ribonucleotide biosynthesis, IMP => ADP,ATP (M00049)
- Guanine ribonucleotide biosynthesis, IMP => GDP,GTP (M00050)
- Pyrimidine ribonucleotide biosynthesis, UMP => UDP/UTP,CDP/CTP (M00052)
- Deoxyribonucleotide biosynthesis, ADP/GDP/CDP/UDP => dATP/dGTP/dCTP/dUTP (M00053)
- beta-Oxidation, acyl-CoA synthesis (M00086)
- Glucuronate degradation, glucuronate => pyruvate + glyceraldehyde-3P (M00061)
- C1-unit interconversion, prokaryotes (M00140)
- Formaldehyde assimilation, ribulose monophosphate pathway (M00345)
- Histidine degradation, histidine => N-formiminoglutamate => glutamate (M00045)
- Succinate dehydrogenase, prokaryotes (M00149)
- Citrate cycle, first carbon oxidation, oxaloacetate => 2-oxoglutarate (M00010)
- Citrate cycle, second carbon oxidation, 2-oxoglutarate => oxaloacetate (M00011)
- Glycolysis, core module involving three-carbon compounds (M00002)
- Gluconeogenesis, oxaloacetate => fructose-6P (M00003)
- Pentose phosphate pathway (Pentose phosphate cycle) (M00004)
- PRPP biosynthesis, ribose-5P => PRPP (M00005)
- Pentose phosphate pathway, oxidative phase, glucose-6P => ribulose-5P (M00006)
- Glycolysis (Embden-Meyerhof pathway), glucose => pyruvate (M00001)
- NAD biosynthesis, aspartate => quinolinate => NAD (M00115)
- Pentose phosphate pathway, non-oxidative phase, fructose-6P => ribose-5P (M00007)
- Citrate cycle (TCA cycle, Krebs cycle) (M00009)
- Proline biosynthesis, glutamate => proline (M00015)
- Lysine biosynthesis, succinyl-DAP pathway, aspartate => lysine (M00016)
- Threonine biosynthesis, aspartate => homoserine => threonine (M00018)
- Coenzyme A biosynthesis, pantothenate => CoA (M00120)
- C5 isoprenoid biosynthesis, non-mevalonate pathway (M00096)
- Cytochrome bc1 complex respiratory unit (M00151)
- Cytochrome c oxidase, prokaryotes (M00155)
- UDP-Glc biosynthesis, Glc => UDP-Glc (M00549)
- Betaine biosynthesis, choline => betaine (M00555)
- Glycine cleavage system (M00621)
- Galactose degradation, Leloir pathway, galactose => alpha-D-glucose-1P (M00632)
- UDP-Gal biosynthesis, Gal => UDP-Gal (M00554)
- Isoleucine biosynthesis, threonine => 2-oxobutanoate => isoleucine (M00570)
- F-type ATPase, prokaryotes and chloroplasts (M00157)
- Leucine biosynthesis, 2-oxoisovalerate => 2-oxoisocaproate (M00432)
- Pyruvate oxidation, pyruvate => acetyl-CoA (M00307)
- Arginine biosynthesis, ornithine => arginine (M00844)
- Siroheme biosynthesis, glutamyl-tRNA => siroheme (M00846)
- dTDP-L-Rha biosynthesis, Glc-1P => dTDP-L-Rha (M00793)
- Lipoic acid biosynthesis, plants and bacteria, octanoyl-ACP => dihydrolipoyl-E2/H (M00881)
- Pyrimidine deoxyribonucleotide biosynthesis, UDP => dTTP (M00938)
- Betaine degradation, bacteria, betaine => pyruvate (M00975)
- Proline degradation, proline => glutamate (M00970)
- UDP-GlcNAc biosynthesis, prokaryotes, Fru-6P => UDP-GlcNAc (M00909)
- Pyridoxal phosphate biosynthesis, R5P + glyceraldehyde-3P + glutamine => pyridoxal-P (M00916)
- UDP-MurNAc biosynthesis, Fru-6P => UDP-MurNAc (M00995)
- UDP-ManNAcA biosynthesis, UDP-GlcNAc => UDP-ManNAcA (M01014)
- UDP-Galf biosynthesis, UDP-Glc => UDP-Galf (M01004)
- Methylcitrate cycle (M00982)
- GDP-Man biosynthesis, Fru-6P => GDP-Man (M01000)
